Path2Models BMID000000141362: Vitamin B6 metabolism
Organism: Lactobacillus buchneri (strain NRRL B-30929)
14 reactions and 4 genes.
The model assigns no subsystems; reactions are grouped by the KEGG pathway of their KEGG reaction, so a group may be only a fragment of its pathway. Arrows are two-way because the pipeline did not curate directions.

- H(+) + pyridoxamine 5'-phosphate(1-) + ADP <-> ATP + pyridoxaminium(1+) in the intracellular. ATP:pyridoxal 5'-phosphotransferase (EC 2.7.1.35), encoded by Lbuc_2251.
- H2O + pyridoxamine 5'-phosphate(1-) <-> pyridoxaminium(1+) + phosphate in the intracellular. pyridoxamine-5'-phosphate phosphohydrolase (EC 3.1.3.74), encoded by Lbuc_2251.
- H(+) + pyridoxine 5'-phosphate(2-) + ADP <-> ATP + pyridoxine in the intracellular. ATP:pyridoxine 5'-phosphotransferase (EC 2.7.1.-, 2.7.1.35), encoded by Lbuc_2251.
- H2O + pyridoxine 5'-phosphate(2-) <-> pyridoxine + phosphate in the intracellular. pyridoxine-5'-phosphate phosphohydrolase (EC 3.1.3.74), encoded by Lbuc_2251.
- 2 H(+) + (2S)-2-amino-3-oxo-4-(phosphonatooxy)butanoate <-> 3-ammonio-2-oxopropyl phosphate(1-) + CO(2) in the intracellular. R07406 (EC 1.1.1.262), no gene assigned.
- H(+) + 2 H2O + pyridoxine 5'-phosphate(2-) + phosphate <-> 3-ammonio-2-oxopropyl phosphate(1-) + 1-deoxy-D-xylulose 5-phosphate(2-) in the intracellular. pyridoxine 5'-phosphate synthase (EC 2.6.99.2), no gene assigned.
- dioxygen + pyridoxine 5'-phosphate(2-) <-> pyridoxal 5'-phosphate + hydrogen peroxide in the intracellular. Pyridoxine 5-phosphate:oxygen oxidoreductase (EC 1.4.3.5), no gene assigned.
- H(+) + pyridoxal 5'-phosphate + ADP <-> ATP + pyridoxal in the intracellular. ATP:pyridoxal 5'-phosphotransferase (EC 2.7.1.35), encoded by Lbuc_2251.
- pyridoxal + phosphate <-> pyridoxal 5'-phosphate + H2O in the intracellular. pyridoxal-5'-phosphate phosphohydrolase (EC 3.1.3.74), encoded by Lbuc_2251.
- H2O + 4-(phosphonooxy)-L-threonine <-> 4-hydroxy-L-threonine + phosphate in the intracellular. O-Phospho-4-hydroxy-L-threonine phospho-lyase (adding water) (EC 4.2.3.1), encoded by Lbuc_2306.
- 2-oxoglutarate + 4-(phosphonooxy)-L-threonine <-> (R)-3-hydroxy-2-oxo-4-(phosphonatoooxy)butanoate + L-glutamate in the intracellular. O-Phospho-4-hydroxy-L-threonine:2-oxoglutarate aminotransferase (EC 2.6.1.52), encoded by Lbuc_0279 or MetaCyc_GJNY_282_MONOMER.
- H(+) + NADH(2-) + (R)-3-hydroxy-2-oxo-4-(phosphonatoooxy)butanoate <-> 4-O-phosphonato-D-erythronate(3-) + NAD(+) in the intracellular. 4-phospho-D-erythronate:NAD+ 2-oxidoreductase (EC 1.1.1.290), no gene assigned.
- H2O + D-erythrose 4-phosphate(2-) + NAD(+) <-> 2 H(+) + NADH(2-) + 4-O-phosphonato-D-erythronate(3-) in the intracellular. D-erythrose 4-phosphate:NAD+ oxidoreductase (EC 1.2.1.72), no gene assigned.
- 2 H(+) + NADH(2-) + (2S)-2-amino-3-oxo-4-(phosphonatooxy)butanoate <-> 4-(phosphonooxy)-L-threonine + NAD(+) in the intracellular. NAD-dependent threonine 4-phosphate dehydrogenase (EC 1.1.1.262), no gene assigned.

Genes: Lbuc_2251, Lbuc_2306, Lbuc_0279, MetaCyc_GJNY_282_MONOMER